One subsystem of VYCS01-draft (chinnyy/Gapseq_sponge_MAGs), a genome-scale metabolic model of an organism or community that the file does not name: 15 reactions and 1 gene.

reaction | equation | compartment | EC | gene rule | PMID
NAD+ phosphohydrolase | H2O + NAD → 2 H+ + AMP + Nicotinamide ribonucleotide | cytosol | 3.6.1.23, 3.6.1.9, 3.6.1.19 | contig_1_320951_320379 | -
FAD nucleotidohydrolase | H2O + FAD → 2 H+ + AMP + FMN | cytosol | 3.6.1.23, 3.6.1.9, 3.6.1.19 | contig_1_320951_320379 | -
UDP-glucose glucophosphohydrolase | H2O + UDP-glucose → 2 H+ + UMP + Glucose-1-phosphate | cytosol | 3.6.1.23, 3.6.1.9, 3.6.1.19 | contig_1_320951_320379 | -
GTP diphosphohydrolase (diphosphate-forming) | H2O + GTP → 2 H+ + PPi + GMP | cytosol | 3.6.1.23, 3.6.1.9, 3.6.1.19 | contig_1_320951_320379 | -
3'-phosphoadenylyl-sulfate sulfohydrolase | H2O + 3-phosphoadenylylsulfate → 2 H+ + Adenosine 3-5-bisphosphate + Sulfate | cytosol | 3.6.1.23, 3.6.1.9, 3.6.1.19 | contig_1_320951_320379 | -
Uridine triphosphate pyrophosphohydrolase | H2O + UTP → 2 H+ + UMP + PPi | cytosol | 3.6.1.23, 3.6.1.9, 3.6.1.19 | contig_1_320951_320379 | -
Inosine 5'-triphosphate pyrophosphohydrolase | H2O + ITP → 2 H+ + PPi + IMP | cytosol | 3.6.1.23, 3.6.1.9, 3.6.1.19 | contig_1_320951_320379 | -
2'-Deoxyguanosine 5'-triphosphate diphosphohydrolase | H2O + dGTP → 2 H+ + PPi + dGMP | cytosol | 3.6.1.23, 3.6.1.9, 3.6.1.19 | contig_1_320951_320379 | -
dUTP nucleotidohydrolase | H2O + dUTP → 2 H+ + PPi + dUMP | cytosol | 3.6.1.23, 3.6.1.9, 3.6.1.19 | contig_1_320951_320379 | -
XTP pyrophosphohydrolase | H2O + XTP → 2 H+ + PPi + XMP | cytosol | 3.6.1.23, 3.6.1.9, 3.6.1.19 | contig_1_320951_320379 | -
Deamino-NAD+ nucleotidohydrolase | H2O + Deamido-NAD → 2 H+ + AMP + Nicotinate ribonucleotide | cytosol | 3.6.1.23, 3.6.1.9, 3.6.1.19 | contig_1_320951_320379 | -
Dephospho-CoA nucleotidohydrolase | H2O + Dephospho-CoA → 2 H+ + AMP + Phosphopantetheine | cytosol | 3.6.1.23, 3.6.1.9, 3.6.1.19 | contig_1_320951_320379 | -
2'-Deoxyinosine-5'-triphosphate pyrophosphohydrolase | H2O + dITP → 2 H+ + PPi + dIMP | cytosol | 3.6.1.23, 3.6.1.9, 3.6.1.19 | contig_1_320951_320379 | -
Dinucleotide nucleotidohydrolase | H2O + Dinucleotide → 2 Mononucleotide | cytosol | 3.6.1.23, 3.6.1.9, 3.6.1.19 | contig_1_320951_320379 | -
inosine triphosphate pyrophosphatase | H2O + 6-Thioinosine-5'-triphosphate → H+ + PPi + 6-Thioinosine 5'-monophosphate | cytosol | 3.6.1.23, 3.6.1.9, 3.6.1.19 | contig_1_320951_320379 | -

Subsystem: pyrimidine deoxyribonucleotides dephosphorylation